Thiamine metabolism in Liquorilactobacillus vini DSM 20605
Subsystem of Lactobacillus vini DSM 20605 (Tjmoutinho/Lactobacillus), a genome-scale metabolic model of Liquorilactobacillus vini DSM 20605. It holds 5 reactions and 5 genes.
The model file names no subsystems; reactions are grouped by the subsystem or pathway that their identifiers have in BiGG, VMH, KEGG or MetaCyc, so a group may be only a fragment of its pathway.

1. ATP:thiamine diphosphotransferase (rxn00440_c), EC 2.7.6.2
   ATP + Thiamin ⇌ AMP + TPP + H+  (cytosol)
   Genes: 1133569_._3_._peg_._1106

2. ATP:thiamin-phosphate phosphotransferase (rxn00438_c), EC 2.7.4.16
   ATP + H+ + Thiamine phosphate ⇌ ADP + TPP  (cytosol)
   Genes: 1133569_._3_._peg_._1510

3. Thiamin hydrolase (rxn01537_c), EC 3.5.99.2
   H2O + Thiamin → H+ + Toxopyrimidine + 4-Methyl-5--2-hydroxyethyl-thiazole  (cytosol)
   Genes: 1133569_._3_._peg_._347 or 1133569_._3_._peg_._535

4. ATP:4-amino-5-hydroxymethyl-2-methylpyrimidine 5-phosphotransferase (rxn02484_c), EC 2.7.1.49
   ATP + Toxopyrimidine ⇌ ADP + H+ + 4-Amino-5-phosphomethyl-2-methylpyrimidine  (cytosol)
   Genes: 1133569_._3_._peg_._449

5. ATP:4-amino-2-methyl-5-phosphomethylpyrimidine phosphotransferase (rxn03108_c), EC 2.7.4.7
   ATP + H+ + 4-Amino-5-phosphomethyl-2-methylpyrimidine ⇌ ADP + 4-Amino-2-methyl-5-diphosphomethylpyrimidine  (cytosol)
   Genes: 1133569_._3_._peg_._449

Genes: 1133569_._3_._peg_._449, 1133569_._3_._peg_._1106, 1133569_._3_._peg_._347, 1133569_._3_._peg_._535, 1133569_._3_._peg_._1510